AGORA2 Blautia nov ERR2230066: genome-scale metabolic model of Blautia nov ERR2230066 (version 2.01)
AGORA2 reconstructs the metabolism of human-associated microbes: drafts from KBase/ModelSEED refined with the DEMETER pipeline (Heinken et al. 2023, PMID 36658342).

The model has 1042 reactions, 974 metabolites and 712 genes. Metabolites by compartment: cytosol 861, extracellular space 113.

Subsystems (reactions, genes):
- Glycerophospholipid metabolism: 164, 18
- Exchange/demand reaction: 123, 113
- Transport, extracellular: 119, 123
- Fatty acid synthesis: 77, 4
- Cell wall biosynthesis: 39, 28
- Nucleotide interconversion: 36, 28
- Vitamin B12 metabolism: 25, 17
- Pyrimidine synthesis: 24, 22
- Glycolysis/gluconeogenesis: 22, 28
- Valine, leucine, and isoleucine metabolism: 20, 12
- Folate metabolism: 20, 15
- Starch and sucrose metabolism: 20, 18
- Pyruvate metabolism: 19, 25
- Peptide metabolism: 18, 3
- Pentose phosphate pathway: 17, 21
- Terpenoid backbone biosynthesis: 14, 10
- Ubiquinone and other terpenoid-quinone biosynthesis: 13, 1
- NAD metabolism: 13, 9
- Arginine and proline metabolism: 12, 14
- Methionine and cysteine metabolism: 12, 14
- Aminosugar metabolism: 11, 12
- Purine synthesis: 11, 9
- Histidine metabolism: 11, 12
- Glycine, serine, alanine, and threonine metabolism: 10, 14
- Phenylalanine metabolism: 10, 12
- Citric acid cycle: 10, 5
- Purine catabolism: 9, 11
- Tryptophan metabolism: 9, 8
- Fatty acid oxidation: 8, 4
- CoA synthesis: 8, 6
- Pentose and glucuronate interconversions: 8, 9
- Reactions with no subsystem: 8, 16
- Fructose and mannose metabolism: 8, 13
- Vitamin B6 metabolism: 7, 4
- Alanine and aspartate metabolism: 6, 9
- Plant polysaccharide degradation: 6, 13
- Wood-Ljungdahl Pathway: 6, 0
- Pyrimidine catabolism: 6, 7
- Thiamine metabolism: 6, 8
- Lysine metabolism: 5, 5
- Galactose metabolism: 5, 13
- Urea cycle: 5, 4
- Heme synthesis: 5, 5
- Glutamate metabolism: 5, 8
- Glyoxylate and dicarboxylate metabolism: 5, 6
- Nucleotide salvage pathway: 4, 3
- Cholesterol metabolism: 4, 3
- Inositol phosphate metabolism: 4, 2
- Unassigned: 4, 5
- Beta-alanine metabolism: 3, 1
- Vitamin B2 metabolism: 3, 4
- Propanoate metabolism: 3, 3
- Tyrosine metabolism: 3, 6
- Glutathione metabolism: 2, 3
- Biotin metabolism: 2, 4
- Nucleotide sugar metabolism: 2, 3
- Lipopolysaccharide biosynthesis: 2, 3
- tRNA Charging: 2, 2
- Benzoate degradation: 1, 4
- Methane metabolism: 1, 3
- Others: 1, 1
- Tetrahydrobiopterin metabolism: 1, 1
- Miscellaneous: 1, 1
- Squalene and cholesterol synthesis: 1, 1
- Oxidative phosphorylation: 1, 2
- ROS detoxification: 1, 3
- Sulfur metabolism: 1, 2